The Consensus Genome-Scale Metabolic Model of Yeast (hongzhonglu/digital_cell_course): Glycolysis / gluconeogenesis
Organism: Saccharomyces cerevisiae S288C
26 reactions and 42 genes.

1. mitochondrial alcohol dehydrogenase, EC 1.1.1.1
   acetaldehyde + H+ + NADH => ethanol + NAD  (mitochondrion)
   Genes: ADH4 [YGL256W] or ADH3 [YMR083W]
   Evidence: PMID 12499363
   KEGG R00754; MetaNetX MNXR95725

2. aldehyde dehydrogenase (acetylaldehyde, NAD), EC 1.2.1.5
   acetaldehyde + H2O + NAD => acetate + 2 H+ + NADH  (mitochondrion)
   Genes: ALD4 [YOR374W]
   Evidence: PMID 15256563
   KEGG R00710; MetaNetX MNXR95749

3. D-fructose 1-phosphate D-glyceraldehyde-3-phosphate-lyase, EC 4.1.2.13
   D-fructose 1-phosphate <=> D-glyceraldehyde + dihydroxyacetone phosphate  (cytoplasm)
   Genes: FBA1 [YKL060C]
   KEGG R02568; MetaNetX MNXR99460

4. fructose-bisphosphate aldolase, EC 4.1.2.13
   D-fructose 1,6-bisphosphate <=> dihydroxyacetone phosphate + glyceraldehyde 3-phosphate  (cytoplasm)
   Genes: FBA1 [YKL060C]
   Evidence: PMID 8435847
   MetaNetX MNXR124532

5. sedoheptulose 1,7-bisphosphate D-glyceraldehyde-3-phosphate-lyase, EC 4.1.2.13
   sedoheptulose 1,7-bisphosphate <=> D-erythrose 4-phosphate + dihydroxyacetone phosphate  (cytoplasm)
   Genes: FBA1 [YKL060C]
   KEGG R01829; MetaNetX MNXR99461

6. triose-phosphate isomerase, EC 5.3.1.1
   dihydroxyacetone phosphate <=> glyceraldehyde 3-phosphate  (cytoplasm)
   Genes: TPI1 [YDR050C]
   Evidence: PMID 6759603
   KEGG R01015; MetaNetX MNXR104918

7. glyceraldehyde-3-phosphate dehydrogenase, EC 1.2.1.12
   glyceraldehyde 3-phosphate + NAD + phosphate <=> 1,3-bisphospho-D-glycerate + H+ + NADH  (cytoplasm)
   Genes: TDH3 [YGR192C] or TDH1 [YJL052W] or TDH2 [YJR009C]
   Evidence: PMID 3905788
   KEGG R01061; MetaNetX MNXR100040

8. diphosphoglyceromutase, EC 5.4.2.11
   1,3-bisphospho-D-glycerate <=> 2,3-bisphospho-D-glyceric acid + H+  (cytoplasm)
   Genes: GPM1 [YKL152C]
   Evidence: PMID 6313356
   KEGG R01662; MetaNetX MNXR107112

9. phosphoglycerate kinase, EC 2.7.2.3
   1,3-bisphospho-D-glycerate + ADP <=> 3-phosphonato-D-glycerate(3-) + ATP  (cytoplasm)
   Genes: PGK1 [YCR012W]
   Evidence: PMID 6347186
   KEGG R01512; MetaNetX MNXR102538

10. phosphoglycerate mutase, EC 5.4.2.11
   3-phosphonato-D-glycerate(3-) <=> 2-phospho-D-glyceric acid  (cytoplasm)
   Genes: YOR283W or GPM1 [YKL152C]
   Evidence: PMID 3033435
   KEGG R01518; MetaNetX MNXR102547

11. enolase, EC 4.2.1.11
   2-phospho-D-glyceric acid <=> H2O + phosphoenolpyruvate  (cytoplasm)
   Genes: ERR2 [YPL281C] or ENO1 [YGR254W] or ENO2 [YHR174W] or ERR3 [YMR323W] or ERR1 [YOR393W]
   Evidence: PMID 7520111
   KEGG R00658; MetaNetX MNXR97932

12. pyruvate kinase, EC 2.7.1.40
   ADP + H+ + phosphoenolpyruvate => ATP + pyruvate  (cytoplasm)
   Genes: CDC19 [YAL038W] or PYK2 [YOR347C]
   Evidence: PMID 6185493
   KEGG R00200; MetaNetX MNXR103371

13. pyruvate decarboxylase, EC 4.1.1.-, 4.1.1.1, 4.1.1.43, 4.1.1.74
   H+ + pyruvate => acetaldehyde + CO2  (cytoplasm)
   Genes: PDC6 [YGR087C] or PDC1 [YLR044C] or PDC5 [YLR134W]
   KEGG R00224; MetaNetX MNXR103379

14. aldehyde dehydrogenase (acetaldehyde, NADP), EC 1.2.1.4
   acetaldehyde + H2O + NADP(+) => acetate + 2 H+ + NADPH  (cytoplasm)
   Genes: ALD6 [YPL061W]
   Evidence: PMID 15256563
   KEGG R00711; MetaNetX MNXR95750

15. pyruvate decarboxylase (acetoin-forming), EC 4.1.1.-, 4.1.1.1, 4.1.1.43, 4.1.1.74
   acetaldehyde + H+ + pyruvate => (R)-acetoin + CO2  (cytoplasm)
   Genes: PDC6 [YGR087C] or PDC1 [YLR044C] or PDC5 [YLR134W]
   Evidence: PMID 12902239
   MetaNetX MNXR103380

16. alcohol dehydrogenase, (acetaldehyde to ethanol), EC 1.1.1.1
   acetaldehyde + H+ + NADH => ethanol + NAD  (cytoplasm)
   Genes: ADH5 [YBR145W] or ADH1 [YOL086C]
   Evidence: PMID 12499363
   KEGG R00754; MetaNetX MNXR95725

17. acetaldehyde dehydrogenase, EC 1.2.1.3
   acetaldehyde + H2O + NAD => acetate + 2 H+ + NADH  (cytoplasm)
   Genes: HFD1 [YMR110C] or ALD2 [YMR170C] or ALD5 [YER073W] or ALD4 [YOR374W]
   KEGG R00710; MetaNetX MNXR95749
   Note: MetaNetX ID curated (PR #220) | KEGG ID curated (PR #220) | model.S(601,851) curated (PR #222)

18. hexokinase (D-fructose:ATP), EC 2.7.1.1
   ATP + D-fructose => ADP + D-fructose 6-phosphate + H+  (cytoplasm)
   Genes: NGK1 [YLR446W] or HXK1 [YFR053C] or HXK2 [YGL253W]
   KEGG R00760; MetaNetX MNXR106668

19. glucose-6-phosphate isomerase, EC 5.3.1.9
   D-glucose 6-phosphate <=> D-fructose 6-phosphate  (cytoplasm)
   Genes: PGI1 [YBR196C]
   Evidence: PMID 8435847
   KEGG R00771; MetaNetX MNXR106678
   Note: alternative MetaNetX ID MNXR130328 (PR #220)

20. phosphofructokinase, EC 2.7.1.11
   ATP + D-fructose 6-phosphate => ADP + D-fructose 1,6-bisphosphate + H+  (cytoplasm)
   Genes: PFK1 [YGR240C] and PFK2 [YMR205C]
   Evidence: PMID 3007939
   KEGG R00756; MetaNetX MNXR106666

21. hexokinase (D-glucose:ATP), EC 2.7.1.1, 2.7.1.2
   ATP + D-glucose => ADP + D-glucose 6-phosphate + H+  (cytoplasm)
   Genes: NGK1 [YLR446W] or GLK1 [YCL040W] or HXK1 [YFR053C] or HXK2 [YGL253W] or EMI2 [YDR516C]
   Evidence: PMID 6394965
   KEGG R00299; MetaNetX MNXR100612

22. hexokinase (D-mannose:ATP), EC 2.7.1.1
   ATP + D-mannose => ADP + D-mannose 6-phosphate + H+  (cytoplasm)
   Genes: NGK1 [YLR446W] or HXK1 [YFR053C] or HXK2 [YGL253W]
   KEGG R01326; MetaNetX MNXR95795

23. pyruvate dehydrogenase, EC 1.2.4.1, 1.8.1.4, 2.3.1.12
   CoA + NAD + pyruvate => acetyl-CoA + CO2 + NADH  (mitochondrion)
   Genes: PDB1 [YBR221C] and PDA1 [YER178W] and LPD1 [YFL018C] and PDX1 [YGR193C] and LAT1 [YNL071W]
   Evidence: PMID 8433986
   KEGG R00209; MetaNetX MNXR102425

24. alpha-D-Glucose 6-phosphate ketol-isomerase, EC 5.1.3.15
   alpha-D-Glucose 6-phosphate <=> beta-D-Glucose 6-phosphate  (cytoplasm)
   Genes: YMR099C
   KEGG R02739; MetaNetX MNXR99911
   Note: added after new annotation (PR #142)

25. phosphofructokinase (s7p), EC 2.7.1.11
   ATP + sedoheptulose 7-phosphate => ADP + H+ + sedoheptulose 1,7-bisphosphate  (cytoplasm)
   Genes: PFK1 [YGR240C] and PFK2 [YMR205C]
   KEGG R01843; MetaNetX MNXR102510

26. sedoheptulose bisphosphatase, EC 3.1.3.37
   H2O + sedoheptulose 1,7-bisphosphate => phosphate + sedoheptulose 7-phosphate  (cytoplasm)
   Genes: SHB17 [YKR043C]
   Evidence: PMID 21663798, 22672422
   KEGG R01845; MetaNetX MNXR104279
   Note: model.S(610,855) curated (PR #222)

Genes: ADH4, ADH3, ALD6, ALD4, FBA1, GPM1, ERR2, ENO1, ENO2, ERR3, ERR1, PGI1, TDH3, TDH1, TDH2, NGK1, HXK1, HXK2, GLK1, EMI2, PFK1, PFK2, PGK1, YOR283W, PDC6, PDC1, PDC5, PDB1, PDA1, LPD1, PDX1, LAT1, CDC19, PYK2, TPI1, ADH5, ADH1, HFD1, ALD2, ALD5, SHB17, YMR099C